867914.5 (emmamglass/PATHGENN): Tyrosine metabolism
Organism: Staphylococcus aureus LAC
3 reactions and 7 genes.
The model file names no subsystems; reactions are grouped by the subsystem or pathway that their identifiers have in BiGG, VMH, KEGG or MetaCyc, so a group may be only a fragment of its pathway.
The model names genes by KEGG entries, such as ene:ENT_01630. These are probably homologs, not this organism's own genes.

1. 3,4-Dihydroxyphenylglycolaldehyde Reductase, EC 1.1.1.1
   3,4-Dihydroxymandelaldehyde + NADH + H+ <-> 3,4-Dihydroxyphenylethyleneglycol + NAD  (cytosol)
   Genes: ene:ENT_01630 or ser:SERP2469 or reh:H16_B1699 or sah:SaurJH1_0643 or sac:SACOL0135

2. 3-Fumarylpyruvate Fumarylhydrolase, EC 3.7.1.-, 3.7.1.20, 3.7.1.5
   3-Fumarylpyruvate + H2O -> Fumarate + Pyruvate + H+  (cytosol)
   Genes: gsr:GS3922_09205

3. rxn01203, EC 4.1.2.-
   Pyruvate + 4-Oxobutanoate <-> 2,4-Dihydroxyhept-2-enedioate  (cytosol)
   Genes: pol:Bpro_4781

Genes: ene:ENT_01630, ser:SERP2469, reh:H16_B1699, sah:SaurJH1_0643, sac:SACOL0135, gsr:GS3922_09205, pol:Bpro_4781